C5-Branched dibasic acid metabolism in Nocardia terpenica
Subsystem of 455432.5 (emmamglass/ProbioticsAndWomensHealth), a genome-scale metabolic model of Nocardia terpenica. It holds 4 reactions and 6 genes.
The model file names no subsystems; reactions are grouped by the subsystem or pathway that their identifiers have in BiGG, VMH, KEGG or MetaCyc, so a group may be only a fragment of its pathway.
Gene identifiers with a prefix, such as rrs:RoseRS_4175, appear to be sequence matches in KEGG and can belong to other species.

1. Succinyl-CoA:citramalate CoA-transferase, EC 2.8.3.7
   S-Citramalate + Succinyl-CoA ⇌ L-Citramalyl-CoA + Succinate  (cytosol)
   Genes: rrs:RoseRS_4175 or app:CAP2UW1_2506

2. (3S)-Citramalyl-Coa Hydro-Lyase (Itaconyl-Coa-Forming), EC 4.2.1.56
   L-Citramalyl-CoA ⇌ H2O + Itaconyl-CoA  (cytosol)
   Genes: mip:AXH82_14610

3. Itaconate--CoA ligase (ADP-forming), EC 6.2.1.5
   Itaconate + ATP + CoA ⇌ Itaconyl-CoA + ADP + Phosphate  (cytosol)
   Genes: ntp:CRH09_35615 or ntp:CRH09_35610

4. cis-Aconitate carboxy-lyase, EC 4.1.1.6
   H+ + cis-Aconitate → Itaconate + CO2  (cytosol)
   Genes: mhyd:GTQ55_10375